# Thiamine metabolism - Listeria monocytogenes F2365 (serotype 4b)
KEGG pathway lmf00730
Organism: Listeria monocytogenes F2365 (serotype 4b) (Prokaryotes > Bacteria > Bacilli > Listeria)
Derived from the reference map by orthology, which does not show that the pathway is active here.
Class: Metabolism > Metabolism of cofactors and vitamins

[Thiamine salvage pathway, HMP/HET => TMP (module M00899, complete in this genome)]
1) 5-(2-Hydroxyethyl)-4-methylthiazole => 4-Methyl-5-(2-phosphooxyethyl)thiazole. ATP + 5-(2-Hydroxyethyl)-4-methylthiazole <=> ADP + 4-Methyl-5-(2-phosphooxyethyl)thiazole (R04448, EC 2.7.1.50). Catalysed by hydroxyethylthiazole kinase: thiM (LMOf2365_0334).
2) New starting compound: 4-Amino-5-hydroxymethyl-2-methylpyrimidine => 4-Amino-2-methyl-5-(phosphooxymethyl)pyrimidine. ATP + 4-Amino-5-hydroxymethyl-2-methylpyrimidine <=> ADP + 4-Amino-2-methyl-5-(phosphooxymethyl)pyrimidine (R03471, EC 2.7.1.49). Catalysed by hydroxymethylpyrimidine/phosphomethylpyrimidine kinase: thiD-1 (LMOf2365_0335).
3) 4-Amino-2-methyl-5-(phosphooxymethyl)pyrimidine => 4-Amino-5-hydroxymethyl-2-methylpyrimidine diphosphate. ATP + 4-Amino-2-methyl-5-(phosphooxymethyl)pyrimidine <=> ADP + 4-Amino-5-hydroxymethyl-2-methylpyrimidine diphosphate (R04509, EC 2.7.4.7). Catalysed by hydroxymethylpyrimidine/phosphomethylpyrimidine kinase: thiD-1.
4) 4-Amino-5-hydroxymethyl-2-methylpyrimidine diphosphate + 4-Methyl-5-(2-phosphooxyethyl)thiazole => Thiamin monophosphate. 4-Amino-5-hydroxymethyl-2-methylpyrimidine diphosphate + 4-Methyl-5-(2-phosphooxyethyl)thiazole <=> Diphosphate + Thiamin monophosphate (R03223, EC 2.5.1.3). Catalysed by thiamine-phosphate pyrophosphorylase: thiE (LMOf2365_0336).

[Further reactions]
Adenylyl-[sulfur-carrier protein] => Thiocarboxy-[sulfur-carrier protein]. [Enzyme]-S-sulfanylcysteine + Adenylyl-[sulfur-carrier protein] + Reduced acceptor <=> AMP + Thiocarboxy-[sulfur-carrier protein] + [Enzyme]-cysteine + Acceptor (R07461, EC 2.8.1.4). Catalysed by tRNA uracil 4-sulfurtransferase: thiI (LMOf2365_1614).
4-Amino-5-hydroxymethyl-2-methylpyrimidine diphosphate + 2-(2-Carboxy-4-methylthiazol-5-yl)ethyl phosphate => Thiamin monophosphate. 4-Amino-5-hydroxymethyl-2-methylpyrimidine diphosphate + 2-(2-Carboxy-4-methylthiazol-5-yl)ethyl phosphate <=> Thiamin monophosphate + Diphosphate + CO2 (R10712, EC 2.5.1.3). Catalysed by thiamine-phosphate pyrophosphorylase: thiE.
Thiamin monophosphate => Thiamine. Thiamin monophosphate + H2O <=> Thiamine + Orthophosphate (R02135, EC 3.1.3.100). Catalysed by ribosome biogenesis GTPase / thiamine phosphate phosphatase: LMOf2365_1847, LMOf2365_1349.
Thiamine => Thiamin diphosphate. ATP + Thiamine <=> AMP + Thiamin diphosphate (R00619, EC 2.7.6.2). Catalysed by thiamine pyrophosphokinase: LMOf2365_1845.
Thiamin diphosphate => Thiamin monophosphate. Thiamin diphosphate + H2O <=> Thiamin monophosphate + Orthophosphate (R00615, EC 3.6.1.-). Catalysed by ribosome biogenesis GTPase / thiamine phosphate phosphatase: LMOf2365_1847, LMOf2365_1349.
Thiamin diphosphate => Thiamin triphosphate. Thiamin diphosphate + ADP <=> Thiamin triphosphate + AMP (R11319, EC 2.7.4.3). Catalysed by adenylate kinase: LMOf2365_2584.
Thiamine => 4-Amino-5-hydroxymethyl-2-methylpyrimidine + 5-(2-Hydroxyethyl)-4-methylthiazole. Thiamine + H2O <=> 4-Amino-5-hydroxymethyl-2-methylpyrimidine + 5-(2-Hydroxyethyl)-4-methylthiazole + H+ (R02133, EC 3.5.99.2). Catalysed by thiaminase (transcriptional activator TenA): LMOf2365_0333.
4-Amino-5-aminomethyl-2-methylpyrimidine => 4-Amino-5-hydroxymethyl-2-methylpyrimidine. 4-Amino-5-aminomethyl-2-methylpyrimidine + H2O <=> 4-Amino-5-hydroxymethyl-2-methylpyrimidine + Ammonia (R09993, EC 3.5.99.2). Catalysed by thiaminase (transcriptional activator TenA): LMOf2365_0333.
D-Glyceraldehyde 3-phosphate + Pyruvate => 1-Deoxy-D-xylulose 5-phosphate. Pyruvate + D-Glyceraldehyde 3-phosphate <=> 1-Deoxy-D-xylulose 5-phosphate + CO2 (R05636, EC 2.2.1.7). Catalysed by 1-deoxy-D-xylulose-5-phosphate synthase: dxs (LMOf2365_1382).
[Enzyme]-cysteine + L-Cysteine => [Enzyme]-S-sulfanylcysteine. [Enzyme]-cysteine + L-Cysteine <=> [Enzyme]-S-sulfanylcysteine + L-Alanine (R07460, EC 2.8.1.7). Catalysed by cysteine desulfurase: LMOf2365_1615, LMOf2365_1532, LMOf2365_2047.

[Modules complete in this genome]
Thiamine salvage pathway, HMP/HET => TMP (M00899)
